Androgen metabolism in Homo sapiens
Subsystem of MCF7model (SysBioChalmers/EnzymeConstrained_humanModels), a genome-scale metabolic model of Homo sapiens. It holds 9 reactions and 13 genes.

1. HMR_1974, EC 1.1.1.62, 1.1.1.64
   4-androstene-3,17-dione + H+ + NADPH -> NADP+ + testosterone  (endoplasmic reticulum)
   Genes: HSD17B6 or ENSG00000099251 or HSD17B1 or HSD17B7 or HSD17B12 or AKR1C3 or HSD17B8

2. HMR_1977, EC 1.3.1.22
   H+ + NADPH + testosterone -> 5-alpha-dihydrotestosterone + NADP+  (endoplasmic reticulum)
   Genes: SRD5A3 or SRD5A1

3. HMR_2015, EC 1.3.1.22
   4-androstene-3,17-dione + H+ + NADPH <-> 5alpha-androstane-3,17-dione + NADP+  (endoplasmic reticulum)
   Genes: SRD5A3 or SRD5A1

4. HMR_2017, EC 1.1.1.209, 1.1.1.213, 1.1.1.50
   5alpha-androstane-3,17-dione + H+ + NADH -> androsterone + NAD+  (endoplasmic reticulum)
   Genes: AKR1C2 or AKR1C1 or AKR1C3

5. HMR_2019, EC 1.1.1.209, 1.1.1.213, 1.1.1.50
   5alpha-androstane-3,17-dione + H+ + NADPH -> androsterone + NADP+  (endoplasmic reticulum)
   Genes: AKR1C2 or AKR1C1 or AKR1C3

6. HMR_1952, EC 2.8.2.2
   PAPS + pregnenolone -> PAP + pregnenolone sulfate  (cytosol)
   Genes: SULT2B1

7. HMR_1953, EC 3.1.6.2
   H2O + pregnenolone sulfate -> pregnenolone + sulfate  (cytosol)
   Genes: STS

8. Alcohol Sulfotransferase (HMR_1962), EC 2.8.2.2
   17alpha-hydroxypregnenolone + PAPS -> 17alpha-hydroxypregnenolone sulfate + PAP  (cytosol)
   Genes: SULT2B1

9. HMR_1963, EC 3.1.6.2
   17alpha-hydroxypregnenolone sulfate + H2O -> 17alpha-hydroxypregnenolone + sulfate  (cytosol)
   Genes: STS